One subsystem of Path2Models BMID000000140420, a genome-scale metabolic model of Hirschia baltica (strain ATCC 49814 / DSM 5838 / IFAM 1418): 4 reactions and 9 genes.
The model assigns no subsystems; reactions are grouped by the KEGG pathway of their KEGG reaction, so a group may be only a fragment of its pathway. Arrows are two-way because the pipeline did not curate directions.

1. (R)-3-Hydroxybutanoate:NAD+ oxidoreductase, EC 1.1.1.30
   (R)-3-hydroxybutanoate + NAD(+) <-> H(+) + NADH(2-) + acetoacetate  (intracellular)
   Genes: Hbal_1593 or MetaCyc_GHMV_1614_MONOMER
   KEGG R01361

2. (S)-3-hydroxy-3-methylglutaryl-CoA acetoacetate-lyase (acetyl-CoA-forming), EC 4.1.3.4
   acetoacetate + acetyl-CoA(4-) <-> (3S)-3-hydroxy-3-methylglutaryl-CoA(5-)  (intracellular)
   Genes: Hbal_1509 or MetaCyc_GHMV_1529_MONOMER
   KEGG R01360

3. succinyl-CoA:acetoacetate CoA-transferase, EC 2.8.3.5
   acetoacetate + succinyl-CoA(5-) <-> acetoacetyl-CoA(4-) + succinate(2-)  (intracellular)
   Genes: Hbal_1594 or Hbal_1595
   KEGG R00410

4. Acetyl-CoA:acetyl-CoA C-acetyltransferase, EC 2.3.1.16, 2.3.1.9
   CoA + acetoacetyl-CoA(4-) <-> 2 acetyl-CoA(4-)  (intracellular)
   Genes: Hbal_0930 or Hbal_2198 or Hbal_2835
   KEGG R00238

Subsystem: Synthesis and degradation of ketone bodies